De Novo Triacylglycerol Biosynthesis TG(8:0/i-19:0/12:0) (PW163986)

Organism: Bos taurus
Category: Metabolic
Propagated by homology from PW038624

Summary
A triglyceride (TG, triacylglycerol, TAG, or triacylglyceride) is an ester derived from glycerol and three fatty acids. Triglycerides are the main constituents of body fat in humans and other animals, as well as vegetable fat. They are also present in the blood to enable the bidirectional transference of adipose fat and blood glucose from the liver, and are a major component of human skin oils. (Wikipedia) De novo biosynthesis of triglycerides is also known as the phosphatidic acid pathway, and it is mainly associated with the liver and adipose tissue. All membrane-localized enzymes are coloured dark green in the image. First, dihydroxyacetone phosphate (or glycerone phosphate) from glycolysis is used by the cytosolic enzyme glycerol-3-phosphate dehydrogenase [NAD(+)] to synthesize sn-glycerol 3-phosphate. Second, the mitochondrial outer membrane enzyme glycerol-3-phosphate acyltransferase esterifies an acyl-group to the sn-1 position of sn-glycerol 3-phosphate to form 1-acyl-sn-glycerol 3-phosphate (lysophosphatidic acid or LPA). The next three steps are localized to the endoplasmic reticulum membrane. The enzyme 1-acyl-sn-glycerol-3-phosphate acyltransferase converts LPA into phosphatidic acid (1,2-diacyl-sn-glycerol 3-phosphate) by esterifying an acyl-group to the sn-2 position of the glycerol backbone. Next, magnesium-dependent phosphatidate phosphatase catalyzes the conversion of phosphatidic acid into diacylglycerol. Last, the enzyme diacylglycerol O-acyltransferase synthesizes triacylglycerol from diacylglycerol and a fatty acyl-CoA.

Proteins
Glycerol-3-phosphate dehydrogenase [NAD(+)], cytoplasmic (GPD1, Q5EA88)

Metabolites
Coenzyme A; DG(8:0/i-19:0/0:0); Dihydroxyacetone phosphate; Glycerol 3-phosphate; Hydrogen Ion; Isononadecanoyl-CoA; Lauroyl-CoA; LysoPA(8:0/0:0); NAD; NADH; Octanoyl-CoA; PA(8:0/i-19:0); Phosphate; TG(8:0/i-19:0/12:0); Water

Reactions among these elements
1. Dihydroxyacetone phosphate + NADH => Glycerol 3-phosphate + NAD; catalyst: Glycerol-3-phosphate dehydrogenase [NAD(+)], cytoplasmic (GPD1)
2. Octanoyl-CoA + Glycerol 3-phosphate => Coenzyme A + LysoPA(8:0/0:0); catalyst: Glycerol-3-phosphate acyltransferase (GNPAT)
3. LysoPA(8:0/0:0) + Isononadecanoyl-CoA => Coenzyme A + PA(8:0/i-19:0); catalyst: 1-Acyl-sn-glycerol-3-phosphate acyltransferase (AGPAT1)
4. PA(8:0/i-19:0) + Water => DG(8:0/i-19:0/0:0) + Phosphate; catalyst: Phosphatidate phosphatase
5. DG(8:0/i-19:0/0:0) + Lauroyl-CoA => TG(8:0/i-19:0/12:0) + Coenzyme A; catalyst: Diacylglycerol O-acyltransferase